D. longicatena H1 (complicatedZ/CGP): Biotin metabolism
Organism: an organism or community that the file does not name
3 reactions and 2 genes.
The model file names no subsystems; reactions are grouped by the subsystem or pathway that their identifiers have in BiGG, VMH, KEGG or MetaCyc, so a group may be only a fragment of its pathway.

reaction | equation | compartment | EC | gene rule | PMID
Biotin:CoA ligase (AMP-forming) | ATP + BIOT => PPi + Biotinyl-5-AMP | cytosol | 6.2.1.11, 6.3.4.10, 6.3.4.11 | AJKBPMOI_02757 | -
Biotinyl-5'-AMP:apo-[carboxylase] ligase (AMP-forming) | Biotinyl-5-AMP + Apo-[carboxylase] <=> AMP + H+ + Holo-[carboxylase] | cytosol | 6.3.4.10, 6.3.4.11, 6.3.4.15 | AJKBPMOI_02757 | -
7,8-Diaminononanoate:carbon-dioxide cyclo-ligase | ATP + CO2 + 7-8-Diaminononanoate => ADP + Phosphate + 3 H+ + Dethiobiotin | cytosol | 6.3.3.3 | AJKBPMOI_02084 | -